# Carbon fixation pathways in prokaryotes - Azospirillum brasilense Sp 7
KEGG pathway abf00720
Organism: Azospirillum brasilense Sp 7 (Prokaryotes > Bacteria > Alphaproteobacteria > Azospirillum)
The steps and any description are KEGG's general ones. This genome's genes are matched to them by orthology.
Class: Metabolism > Energy metabolism

## Phosphate acetyltransferase-acetate kinase pathway, acetyl-CoA => acetate (module M00579, complete in this genome)
1. Acetyl-CoA <=> Acetyl phosphate. Acetyl-CoA + Orthophosphate <=> CoA + Acetyl phosphate (R00230, EC 2.3.1.8). Catalysed by phosphate acetyltransferase: AMK58_03750, AMK58_24070, AMK58_25745, AMK58_26505.
2. Acetyl phosphate <=> Acetate. ATP + Acetate <=> ADP + Acetyl phosphate (R00315, EC 2.7.2.1). Catalysed by acetate kinase: AMK58_03755, AMK58_24065, AMK58_26510.

## Reductive citrate cycle (Arnon-Buchanan cycle) (module M00173, partly present)
1. Acetyl-CoA => Pyruvate. 2 Reduced ferredoxin + Acetyl-CoA + CO2 + 2 H+ <=> 2 Oxidized ferredoxin + Pyruvate + CoA (R01196, EC 1.2.7.11). Catalysed by 2-oxoglutarate/2-oxoacid ferredoxin oxidoreductase subunit alpha: AMK58_13260; 2-oxoglutarate/2-oxoacid ferredoxin oxidoreductase subunit beta: AMK58_13265.
2. Pyruvate => Phosphoenolpyruvate. ATP + Pyruvate + Orthophosphate <=> AMP + Phosphoenolpyruvate + Diphosphate (R00206, EC 2.7.9.1). Catalysed by pyruvate, orthophosphate dikinase: AMK58_06990, AMK58_27295.
3. Phosphoenolpyruvate => Oxaloacetate. Orthophosphate + Oxaloacetate <=> H2O + Phosphoenolpyruvate + CO2 (R00345, EC 4.1.1.31). Catalysed by phosphoenolpyruvate carboxylase: AMK58_27060.
4. Oxaloacetate => (S)-Malate. (S)-Malate + NAD+ <=> Oxaloacetate + NADH + H+ (R00342, EC 1.1.1.37). Catalysed by malate dehydrogenase: AMK58_02575.
5. (S)-Malate <=> Fumarate. (S)-Malate <=> Fumarate + H2O (R01082, EC 4.2.1.2). Catalysed by fumarate hydratase, class I: AMK58_08010; fumarate hydratase, class II: AMK58_05095.
6. Fumarate <=> Succinate. Quinone + Succinate <=> Hydroquinone + Fumarate (R02164, EC 1.3.5.1). Catalysed by succinate dehydrogenase flavoprotein subunit: AMK58_02680; succinate dehydrogenase iron-sulfur subunit: AMK58_02685; succinate dehydrogenase cytochrome b subunit: AMK58_02670; succinate dehydrogenase membrane anchor subunit: AMK58_02675.
7. Succinate => Succinyl-CoA. ATP + Succinate + CoA <=> ADP + Orthophosphate + Succinyl-CoA (R00405, EC 6.2.1.5). Catalysed by succinyl-CoA synthetase alpha subunit: AMK58_02565, AMK58_06920, AMK58_25715; succinyl-CoA synthetase beta subunit: sucC (AMK58_02570), sucC (AMK58_06915), AMK58_25720.
8. Succinyl-CoA => 2-Oxoglutarate. 2 Reduced ferredoxin + Succinyl-CoA + CO2 + 2 H+ <=> 2 Oxidized ferredoxin + 2-Oxoglutarate + CoA (R01197, EC 1.2.7.11, 1.2.7.3). Catalysed by 2-oxoglutarate/2-oxoacid ferredoxin oxidoreductase subunit alpha: AMK58_13260; 2-oxoglutarate/2-oxoacid ferredoxin oxidoreductase subunit beta: AMK58_13265.
9. 2-Oxoglutarate => Isocitrate. Isocitrate + NADP+ <=> 2-Oxoglutarate + CO2 + NADPH + H+ (R00267, EC 1.1.1.42). Catalysed by isocitrate dehydrogenase: AMK58_09920, AMK58_09950.
10. Isocitrate => cis-Aconitate. Isocitrate <=> cis-Aconitate + H2O (R01900, EC 4.2.1.3). Catalysed by aconitate hydratase: AMK58_12720; aconitate hydratase 2 / 2-methylisocitrate dehydratase: AMK58_19825.
11. cis-Aconitate => Citrate. Citrate <=> cis-Aconitate + H2O (R01325, EC 4.2.1.3). Catalysed by aconitate hydratase: AMK58_12720; aconitate hydratase 2 / 2-methylisocitrate dehydratase: AMK58_19825.
12. Citrate => (3S)-Citryl-CoA. Reaction R01322. No gene is listed for this step.
13. (3S)-Citryl-CoA => Oxaloacetate + Acetyl-CoA. Reaction R00354. No gene is listed for this step.

## 3-Hydroxypropionate bi-cycle (module M00376, partly present)
1. Acetyl-CoA => Malonyl-CoA. ATP + Acetyl-CoA + HCO3- <=> ADP + Orthophosphate + Malonyl-CoA (R00742, EC 6.4.1.2). Catalysed by acetyl-CoA carboxylase, biotin carboxylase subunit: AMK58_04225; acetyl-CoA carboxylase carboxyl transferase subunit alpha: AMK58_12470; acetyl-CoA carboxylase carboxyl transferase subunit beta: AMK58_01640; acetyl-CoA carboxylase biotin carboxyl carrier protein: AMK58_04220.
2. Malonyl-CoA => 3-Oxopropanoate. Reaction R00740. No gene is listed for this step.
3. 3-Oxopropanoate => 3-Hydroxypropanoate. Reaction R09289. No gene is listed for this step.
4. 3-Hydroxypropanoate => 3-Hydroxypropionyl-CoA. 3-Hydroxypropionyl-CoA + Diphosphate + AMP <=> 3-Hydroxypropanoate + CoA + ATP (R09286, EC 6.2.1.36). Catalysed by acrylyl-CoA reductase (NADPH) / 3-hydroxypropionyl-CoA dehydratase / 3-hydroxypropionyl-CoA synthetase: AMK58_10665.
5. 3-Hydroxypropionyl-CoA => Propenoyl-CoA. 3-Hydroxypropionyl-CoA <=> Propenoyl-CoA + H2O (R03045, EC 4.2.1.116). Catalysed by acrylyl-CoA reductase (NADPH) / 3-hydroxypropionyl-CoA dehydratase / 3-hydroxypropionyl-CoA synthetase: AMK58_10665.
6. Propenoyl-CoA => Propanoyl-CoA. Propanoyl-CoA + NADP+ <=> Propenoyl-CoA + NADPH + H+ (R00919, EC 1.3.1.84). Catalysed by acrylyl-CoA reductase (NADPH) / 3-hydroxypropionyl-CoA dehydratase / 3-hydroxypropionyl-CoA synthetase: AMK58_10665.
7. Propanoyl-CoA => (S)-Methylmalonyl-CoA. Reaction R01859. No gene is listed for this step.
8. (S)-Methylmalonyl-CoA => (R)-Methylmalonyl-CoA. (R)-Methylmalonyl-CoA <=> (S)-Methylmalonyl-CoA (R02765, EC 5.1.99.1). Catalysed by methylmalonyl-CoA/ethylmalonyl-CoA epimerase: AMK58_06195.
9. (R)-Methylmalonyl-CoA <=> Succinyl-CoA (R00833, EC 5.4.99.2). Catalysed by methylmalonyl-CoA mutase: AMK58_18960.
10. Succinyl-CoA => Succinate. Reaction R00406. No gene is listed for this step.
11. Succinate <=> Fumarate. Reaction R02164 (AMK58_02680, AMK58_02685, AMK58_02670, AMK58_02675), as in step 6 of module M00173.
12. Fumarate <=> (S)-Malate. Reaction R01082 (AMK58_08010, AMK58_05095), as in step 5 of module M00173.
13. (S)-Malate => L-Malyl-CoA. Reaction R00406. No gene is listed for this step.
14. L-Malyl-CoA => Acetyl-CoA + Glyoxylate. Reaction R00473. No gene is listed for this step.
15. From the product of step 6: Propanoyl-CoA => L-erythro-3-Methylmalyl-CoA. Reaction R00934. No gene is listed for this step.
16. L-erythro-3-Methylmalyl-CoA => 2-Methylfumaryl-CoA. Reaction R05076. No gene is listed for this step.
17. 2-Methylfumaryl-CoA <=> 3-Methylfumaryl-CoA (R09283, EC 5.4.1.3). Catalysed by 2-methylfumaryl-CoA isomerase: AMK58_26100.
18. 3-Methylfumaryl-CoA => (3S)-Citramalyl-CoA. 3-Methylfumaryl-CoA + H2O <=> (3S)-Citramalyl-CoA (R09282, EC 4.2.1.153). Catalysed by 3-methylfumaryl-CoA hydratase: AMK58_14525.
19. (3S)-Citramalyl-CoA => Acetyl-CoA + Pyruvate. Reaction R00237. No gene is listed for this step.

## Further reactions
- Acetoacetyl-CoA => Acetyl-CoA. 2 Acetyl-CoA <=> CoA + Acetoacetyl-CoA (R00238, EC 2.3.1.9). Catalysed by acetyl-CoA C-acetyltransferase: AMK58_22500, AMK58_23235, AMK58_26795.
- 10-Formyltetrahydrofolate => 5,10-Methenyltetrahydrofolate. 5,10-Methenyltetrahydrofolate + H2O <=> 10-Formyltetrahydrofolate + H+ (R01655, EC 3.5.4.9). Catalysed by methylenetetrahydrofolate dehydrogenase (NADP+) / methenyltetrahydrofolate cyclohydrolase: AMK58_01485.
- 5,10-Methenyltetrahydrofolate => 5,10-Methylenetetrahydrofolate. 5,10-Methylenetetrahydrofolate + NADP+ <=> 5,10-Methenyltetrahydrofolate + NADPH (R01220, EC 1.5.1.5). Catalysed by methylenetetrahydrofolate dehydrogenase (NADP+) / methenyltetrahydrofolate cyclohydrolase: AMK58_01485.
- 5,10-Methylenetetrahydrofolate => 5-Methyltetrahydrofolate. 5-Methyltetrahydrofolate + NAD+ <=> 5,10-Methylenetetrahydrofolate + NADH + H+ (R07168, EC 1.5.1.54). Catalysed by methylenetetrahydrofolate reductase (NADH): AMK58_08800.
- Acetate => Acetyl-CoA. ATP + Acetate + CoA <=> AMP + Diphosphate + Acetyl-CoA (R00235, EC 6.2.1.1). Catalysed by acetyl-CoA synthetase: AMK58_02065, AMK58_20165, AMK58_23185.

## Modules complete in this genome
- Phosphate acetyltransferase-acetate kinase pathway, acetyl-CoA => acetate (M00579)
